Gut microbiome atlas model msp_1102: Drug metabolism - other enzymes
Organism: Firmicutes bacterium CAG:552 (metagenomic species pangenome msp_1102)
8 reactions.
The model file names no subsystems; reactions are grouped by the subsystem or pathway that their identifiers have in BiGG, VMH, KEGG or MetaCyc, so a group may be only a fragment of its pathway.

- NH3 + Doxifluridine -> H2O + H+ + 5'-Deoxy-5-fluorocytidine in the cytosol. 5'-deoxy-5-fluorocytidine aminohydrolase (EC 3.5.4.5), no gene assigned.
- PRPP + 5-FU -> PPi + 5-Fluorouridine monophosphate in the cytosol. 5-fluorouridine monophosphate:diphosphate (EC 2.4.2.10), no gene assigned.
- ATP + 5-Fluorouridine <-> ADP + 5-Fluorouridine monophosphate in the cytosol. ATP:5-fluorouridine 5'-phosphotransferase (EC 2.7.1.48), no gene assigned.
- PRPP + Mercaptopurine <-> PPi + 6-Thioinosine 5'-monophosphate in the cytosol. 6-thioinosine 5'-monophosphate:diphosphate (EC 2.4.2.8), no gene assigned.
- H2O + NAD + 6-Thioinosine 5'-monophosphate <-> NADH + H+ + 6-Thioxanthine 5'-monophosphate in the cytosol. 6-thioinosine 5'-monophosphate:NAD+ oxidoreductase (EC 1.1.1.205), no gene assigned.
- PRPP + 6-Methylmercaptopurine -> PPi + 6-Methylthioinosine-5'-monophosphate in the cytosol. 6-methylthiopurine 5'-monophosphate ribonucleotide:diphosphate (EC 2.4.2.8), no gene assigned.
- PRPP + Thioguanine <-> PPi + 6-Thioguanosine monophosphate in the cytosol. 6-thioguanosine monophosphate:diphosphate (EC 2.4.2.8), no gene assigned.
- PPi + AMP + L-Glutamate + H+ + 6-Thioguanosine monophosphate -> H2O + ATP + L-Glutamine + 6-Thioxanthine 5'-monophosphate in the cytosol. 6-thioxanthine 5'-monophosphate:L-glutamine amido-ligase (EC 6.3.5.2), no gene assigned.